Pathway: Pantothenate and CoA biosynthesis - Halomonas sp. M1
KEGG pathway hamz00770
Organism: Halomonas sp. M1 (Prokaryotes > Bacteria > other Gammaproteobacteria > Halomonas)
The steps and any description are KEGG's general ones. This genome's genes are matched to them by orthology.
Only part of this genome's gene assignments is listed here.
Class: Metabolism > Metabolism of cofactors and vitamins

Pantothenate biosynthesis, valine/L-aspartate => pantothenate (module M00119, complete in this genome):
Step 1: L-Valine <=> 3-Methyl-2-oxobutanoic acid. L-Valine + 2-Oxoglutarate <=> 3-Methyl-2-oxobutanoic acid + L-Glutamate (R01214, EC 2.6.1.42). Catalysed by branched-chain amino acid aminotransferase: P8S55_14210.
Step 2: 3-Methyl-2-oxobutanoic acid => 2-Dehydropantoate. 5,10-Methylenetetrahydrofolate + 3-Methyl-2-oxobutanoic acid + H2O <=> Tetrahydrofolate + 2-Dehydropantoate (R01226, EC 2.1.2.11). Catalysed by 3-methyl-2-oxobutanoate hydroxymethyltransferase: panB (P8S55_08670).
Step 3: 2-Dehydropantoate <=> (R)-Pantoate. Reaction R02472.
Step 4: New starting compound: L-Aspartate => beta-Alanine. Reaction R00489.
Step 5: (R)-Pantoate + beta-Alanine => Pantothenate. ATP + (R)-Pantoate + beta-Alanine <=> AMP + Diphosphate + Pantothenate (R02473, EC 6.3.2.1). Catalysed by pantoate--beta-alanine ligase: panC (P8S55_08675).

Further reactions:
Pantetheine 4'-phosphate <=> Dephospho-CoA. ATP + Pantetheine 4'-phosphate <=> Diphosphate + Dephospho-CoA (R03035, EC 2.7.7.3). Catalysed by pantetheine-phosphate adenylyltransferase: coaD (P8S55_08045).
Dephospho-CoA => CoA. ATP + Dephospho-CoA <=> ADP + CoA (R00130, EC 2.7.1.24). Catalysed by dephospho-CoA kinase: coaE (P8S55_02495).
Pantetheine 4'-phosphate <=> Dephospho-CoA. Dephospho-CoA + H2O <=> Pantetheine 4'-phosphate + AMP (R03036, EC 3.6.1.9). Catalysed by nucleoside triphosphate diphosphatase: mazG (P8S55_03550).
CoA + Apo-[acyl-carrier protein] => Acyl-carrier protein + Adenosine 3',5'-bisphosphate. CoA + Apo-[acyl-carrier protein] <=> Adenosine 3',5'-bisphosphate + Acyl-carrier protein (R01625, EC 2.7.8.7). Catalysed by holo-[acyl-carrier protein] synthase: acpS (P8S55_03575).
Pyruvate => (S)-2-Acetolactate. (S)-2-Acetolactate + CO2 <=> 2 Pyruvate (R00226, EC 2.2.1.6). Catalysed by acetolactate synthase I/III small subunit: ilvN (P8S55_13270).
(S)-2-Acetolactate => (R)-2,3-Dihydroxy-3-methylbutanoate. (R)-2,3-Dihydroxy-3-methylbutanoate + NADP+ <=> (S)-2-Acetolactate + NADPH + H+ (R04439, EC 1.1.1.86). Catalysed by ketol-acid reductoisomerase: ilvC (P8S55_13280).
(R)-2,3-Dihydroxy-3-methylbutanoate => 3-Methyl-2-oxobutanoic acid. (R)-2,3-Dihydroxy-3-methylbutanoate <=> 3-Methyl-2-oxobutanoic acid + H2O (R04441, EC 4.2.1.9). Catalysed by dihydroxy-acid dehydratase: ilvD (P8S55_16120), ilvD (P8S55_16745).
5,6-Dihydrouracil <=> Uracil. 5,6-Dihydrouracil + NAD+ <=> Uracil + NADH + H+ (R00977, EC 1.3.1.1). Catalysed by dihydropyrimidine dehydrogenase (NAD+) subunit PreA: preA (P8S55_08975).
5,6-Dihydrouracil => 3-Ureidopropionate. 5,6-Dihydrouracil + H2O <=> 3-Ureidopropionate (R02269, EC 3.5.2.2). Catalysed by dihydropyrimidinase: hydA (P8S55_08965).

Modules complete in this genome:
Valine/isoleucine biosynthesis, pyruvate => valine / 2-oxobutanoate => isoleucine (M00019)
Pyrimidine degradation, uracil => beta-alanine, thymine => 3-aminoisobutanoate (M00046)
Pantothenate biosynthesis, valine/L-aspartate => pantothenate (M00119)
Coenzyme A biosynthesis, pantothenate => CoA (M00120)
